One subsystem of AGORA2 Rhizobium leguminosarum bv viciae WSM1481, a genome-scale metabolic model of Rhizobium leguminosarum bv viciae WSM1481, version 2.01: 17 reactions and 9 genes.

reaction | equation | compartment | EC | gene rule | PMID
1-deoxy-D-xylulose 5-phosphate synthase | Glyceraldehyde 3-phosphate + H+ + Pyruvate → CO2 + 1-deoxy-D-xylulose 5-phosphate | cytosol | 4.1.3.37 | RLEG19_RS0119060 | -
1-deoxy-D-xylulose reductoisomerase, reversible | 1-deoxy-D-xylulose 5-phosphate + H+ + NADPH ⇌ 2-C-methyl-D-erythritol 4-phosphate + NADP+ | cytosol | 1.1.1.267 | RLEG19_RS0111925 | -
2-C-methyl-D-erythritol 4-phosphate cytidylyltransferase | 2-C-methyl-D-erythritol 4-phosphate + CTP + H+ → 4-(cytidine 5-diphospho)-2-C-methyl-D-erythritol + Diphosphate | cytosol | 2.7.7.60 | RLEG19_RS0100345 | -
4-(cytidine 5-diphospho)-2-C-methyl-D-erythritol kinase | 4-(cytidine 5-diphospho)-2-C-methyl-D-erythritol + ATP → 2-phospho-4-(cytidine 5-diphospho)-2-C-methyl-D-erythritol + ADP + H+ | cytosol | 2.7.1.148 | RLEG19_RS0118860 | -
2-C-methyl-D-erythritol 2,4-cyclodiphosphate synthase | 2-phospho-4-(cytidine 5-diphospho)-2-C-methyl-D-erythritol → 2-C-methyl-D-erythritol 2,4-cyclodiphosphate + CMP | cytosol | 4.6.1.12 | RLEG19_RS0100345 | -
2C-methyl-D-erythritol 2,4 cyclodiphosphate dehydratase | 2-C-methyl-D-erythritol 2,4-cyclodiphosphate + NADH → 1-hydroxy-2-methyl-2-(E)-butenyl 4-diphosphate + H2O + NAD+ | cytosol | 1.17.7.1 | RLEG19_RS0113275 | -
1-hydroxy-2-methyl-2-(E)-butenyl 4-diphosphate reductase (dmpp) | 1-hydroxy-2-methyl-2-(E)-butenyl 4-diphosphate + H+ + NADH → Dimethylallyl diphosphate + H2O + NAD+ | cytosol | 1.17.1.2 | RLEG19_RS0119430 | -
4-hydroxy-3-methylbut-2-enyl diphosphate reductase (NADP), reversible | 1-hydroxy-2-methyl-2-(E)-butenyl 4-diphosphate + H+ + NADPH ⇌ Dimethylallyl diphosphate + H2O + NADP+ | cytosol | 1.17.1.2 | RLEG19_RS0119430 | -
1-hydroxy-2-methyl-2-(E)-butenyl 4-diphosphate reductase (ipdp) | 1-hydroxy-2-methyl-2-(E)-butenyl 4-diphosphate + H+ + NADH → H2O + Isopentenyl diphosphate + NAD+ | cytosol | 1.17.1.2 | RLEG19_RS0119430 | -
all-trans-Heptaprenyltransferase | all-trans-Heptaprenyl diphosphate + Isopentenyl diphosphate → all-trans-Octaprenyl diphosphate + Diphosphate | cytosol | 2.5.1.90 | - | -
trans-hexaprenyltranstransferase | all-trans-Hexaprenyl diphosphate + Isopentenyl diphosphate → all-trans-Heptaprenyl diphosphate + Diphosphate | cytosol | 2.5.1.30 | - | -
Hexaprenyl-pyrophosphate-synthase | Farnesyl diphosphate + 3 Isopentenyl diphosphate → all-trans-Hexaprenyl diphosphate + 3 Diphosphate | cytosol | 2.5.1.83 | - | -
isopentenyl-diphosphateNAD(P)+ oxidoreductase | 1-hydroxy-2-methyl-2-(E)-butenyl 4-diphosphate + H+ + NADPH → H2O + Isopentenyl diphosphate + NADP+ | cytosol | 1.17.1.2 | RLEG19_RS0119430 | -
geranylgeranyltransferase | 2 2-trans,6-trans,10-trans-geranylgeranyl diphosphate(3-) ⇌ Prephytoene diphosphate + Diphosphate | cytosol | 2.5.1.32 | RLEG19_RS0124895 | -
geranylgeranyltransferase | Prephytoene diphosphate ⇌ Phytoene + Diphosphate | cytosol | 2.5.1.32 | RLEG19_RS0124895 | -
geranylgeranyltransferase | Prephytoene diphosphate ⇌ 15-cis-Phytoene + Diphosphate | cytosol | 2.5.1.32 | RLEG19_RS0124895 | -
solanesyl-diphosphate:4-hydroxybenzoate nonaprenyltransferase | 4-hydroxybenzoate + all-trans-Nonaprenyl diphosphate; solanesyl diphosphate ⇌ Nonaprenyl-4-hydroxybenzoate + Diphosphate | cytosol | - | RLEG19_RS0104325 or RLEG19_RS0118975 | -

Subsystem: Terpenoid backbone biosynthesis